Glycine, serine, alanine, and threonine metabolism in Streptococcus pneumoniae 4075 00
Subsystem of AGORA2 Streptococcus pneumoniae 4075 00, a genome-scale metabolic model of Streptococcus pneumoniae 4075 00, version 2.01. It holds 11 reactions and 8 genes.

- L-aspartate + ATP -> 4-Phospho-L-aspartate + ADP in the cytosol. aspartate kinase, irreversible, encoded by 760873.3.410.peg.
- L-Aspartate 4-semialdehyde + NADP+ + phosphate <-> 4-Phospho-L-aspartate + H+ + NADPH in the cytosol. aspartate-semialdehyde dehydrogenase (EC 1.2.1.11), encoded by 760873.3.742_2.peg.
- L-homoserine + NAD+ <-> L-Aspartate 4-semialdehyde + H+ + NADH in the cytosol. homoserine dehydrogenase (NADH) (EC 1.1.1.3), encoded by 760873.3.1006.peg.
- L-homoserine + NADP+ <-> L-Aspartate 4-semialdehyde + H+ + NADPH in the cytosol. homoserine dehydrogenase (NADPH) (EC 1.1.1.3), encoded by 760873.3.1006.peg.
- ATP + L-homoserine -> ADP + H+ + O-phosphonato-L-homoserine(2-) in the cytosol. homoserine kinase (EC 2.7.1.39), encoded by 760873.3.1005_6.peg.
- H2O + O-phosphonato-L-homoserine(2-) -> phosphate + L-threonine in the cytosol. Threonine Synthase (EC 4.2.3.1), encoded by 760873.3.1960.peg.
- L-threonine -> 2-Oxobutanoate + Ammonium in the cytosol. L-Threonine Deaminase (EC 4.3.1.19), encoded by 760873.3.446_1.peg.
- 3-Phospho-D-glycerate + NAD+ <-> 3-phosphonatooxypyruvate(3-) + H+ + NADH in the cytosol. 3-Phospho-D-glycerateNAD+ 2-oxidoreductase (EC 1.1.1.95), no gene assigned.
- 3-phosphonatooxypyruvate(3-) + L-glutamate -> 2-Oxoglutarate + O-Phospho-L-serine in the cytosol. Phosphoserine Transaminase (EC 2.6.1.52), no gene assigned.
- H2O + O-Phospho-L-serine -> phosphate + L-serine in the cytosol. Phosphoserine Phosphatase (L-Serine) (EC 3.1.3.3), encoded by 760873.3.843_4.peg.
- L-serine + 5,6,7,8-Tetrahydrofolate <-> Glycine + H2O + 5,10-Methylenetetrahydrofolate in the cytosol. Glycine Hydroxymethyltransferase, Reversible (EC 2.1.2.1), encoded by 760873.3.751.peg.

Genes: 760873.3.742_2.peg, 760873.3.410.peg, 760873.3.751.peg, 760873.3.1006.peg, 760873.3.1005_6.peg, 760873.3.843_4.peg, 760873.3.446_1.peg, 760873.3.1960.peg